Propanoate metabolism in an organism or community that the file does not name
Subsystem of bin62.mdl (vicru93/Community-scale-metabolic-modelling-in-AD), a genome-scale metabolic model of an organism or community that the file does not name. It holds 4 reactions and 4 genes.
The model file names no subsystems; reactions are grouped by the subsystem or pathway that their identifiers have in BiGG, VMH, KEGG or MetaCyc, so a group may be only a fragment of its pathway.

- CoA + 2-Oxobutyrate + 2 Oxidizedferredoxin → CO2 + H+ + Propionyl-CoA + 2 Reducedferredoxin in the cytosol. 2-oxobutanoate:ferredoxin 2-oxidoreductase (CoA-propanoylating) (EC 1.2.7.1, 1.2.7.2), encoded by bin62.fa_assembly.RAST.CDS.808 and bin62.fa_assembly.RAST.CDS.808_mRNA.
- Phosphate + Propionyl-CoA ⇌ CoA + Propionyl phosphate in the cytosol. propanoyl-CoA:phosphate propanoyltransferase (EC 2.3.1.222, 2.3.1.8, 2.3.1.-), encoded by bin62.fa_assembly.RAST.CDS.897 and bin62.fa_assembly.RAST.CDS.897_mRNA.
- NH3 + 2-Oxobutyrate → 1-Aminocyclopropane-1-carboxylate + H2O in the cytosol. 1-aminocyclopropane-1-carboxylate aminohydrolase (isomerizing) (EC 3.5.99.7, 4.1.99.4), no gene assigned.
- CoA + 2-Oxobutyrate → Formate + Propionyl-CoA in the cytosol. propanoyl-CoA:formate C-propanoyltransferase (EC 2.3.1.54, 2.3.1.-), no gene assigned.